Glutathione metabolism in Enterococcus faecium E1904
Subsystem of AGORA2 Enterococcus faecium E1904, a genome-scale metabolic model of Enterococcus faecium E1904, version 2.01. It holds 4 reactions and 5 genes.

1. Alanyl Aminopeptidase (Cys-Gly), EC 3.4.11.1, 3.4.11.2, 3.4.11.23, 3.4.13.-, 3.4.13.18
   L-cysteinylglycine + H2O → L-cysteine + Glycine  (cytosol)
   Genes: OK7_RS19860 or OK7_RS19615 or OK7_RS20985
   Rhea 28786; KEGG R00899; MetaNetX MNXR95828

2. Gamma-Glutamylcysteine Synthetase, EC 6.3.2.2
   ATP + L-cysteine + L-glutamate → ADP + gamma-L-Glutamyl-L-cysteine + H+ + phosphate  (cytosol)
   Genes: OK7_RS21750
   Rhea 13288; KEGG R00894; MetaNetX MNXR100074

3. Glutathione Synthetase, EC 6.3.2.3
   ATP + gamma-L-Glutamyl-L-cysteine + Glycine → ADP + Reduced glutathione + H+ + phosphate  (cytosol)
   Genes: OK7_RS21750
   Rhea 13560; KEGG R00497; MetaNetX MNXR100450

4. glutathione disulfide reductase, EC 1.8.1.7
   2 Reduced glutathione + NADP+ ⇌ Oxidized glutathione + H+ + NADPH  (cytosol)
   Genes: OK7_RS17725
   MetaNetX MNXR2826